Polyketide sugar unit biosynthesis in Eggerthella sp. CAG:298 (metagenomic species pangenome msp_0584)
Subsystem of Gut microbiome atlas model msp_0584, a genome-scale metabolic model of Eggerthella sp. CAG:298 (metagenomic species pangenome msp_0584). It holds 3 reactions.
The model file names no subsystems; reactions are grouped by the subsystem or pathway that their identifiers have in BiGG, VMH, KEGG or MetaCyc, so a group may be only a fragment of its pathway.

reaction | equation | compartment | EC | gene rule | PMID
rxn01999: dTDP-4-amino-4,6-dideoxy-D-glucose:2-oxoglutarate aminotransferase | 2-Oxoglutarate + dTDP-4-amino-4,6-dideoxy-D-glucose => L-Glutamate + dTDP-4-oxo-6-deoxy-D-glucose | cytosol | 2.6.1.33 | - | -
rxn04285 | 2-Oxoglutarate + dTDP-3-amino-3,6-dideoxy-D-glucose => L-Glutamate + dTDP-3-oxo-6-deoxy-D-glucose | cytosol | 2.6.1.89 | - | -
rxn04288 | 2-Oxoglutarate + dTDP-3-amino-3,4,6-trideoxy-D-glucose => L-Glutamate + dTDP-3-oxo-4,6-dideoxy-D-glucose | cytosol | 2.6.1.- | - | -